Pathway: Degradation of aromatic compounds - Salmonella enterica subsp. enterica serovar Bovismorbificans
KEGG pathway senb01220
Organism: Salmonella enterica subsp. enterica serovar Bovismorbificans (Prokaryotes > Bacteria > Enterobacteria > Salmonella)
Genes are placed on KEGG's reference pathway by orthology. The organism may not use every step.
Class: Pathway map

## Homoprotocatechuate degradation, homoprotocatechuate => 2-oxohept-3-enedioate (module M00533, complete in this genome)
(1) 3,4-Dihydroxyphenylacetate => 2-Hydroxy-5-carboxymethylmuconate semialdehyde. 3,4-Dihydroxyphenylacetate + Oxygen <=> 2-Hydroxy-5-carboxymethylmuconate semialdehyde (R03303, EC 1.13.11.15). Catalysed by 3,4-dihydroxyphenylacetate 2,3-dioxygenase: hpaD (BN855_10580).
(2) 2-Hydroxy-5-carboxymethylmuconate semialdehyde => 5-Carboxymethyl-2-hydroxymuconate. 2-Hydroxy-5-carboxymethylmuconate semialdehyde + NAD+ + H2O <=> 5-Carboxymethyl-2-hydroxymuconate + NADH + H+ (R04418, EC 1.2.1.60). Catalysed by 5-carboxymethyl-2-hydroxymuconic-semialdehyde dehydrogenase: BN855_10570.
(3) 5-Carboxymethyl-2-hydroxymuconate <=> 5-Carboxy-2-oxohept-3-enedioate (R04379, EC 5.3.3.10). Catalysed by 5-carboxymethyl-2-hydroxymuconate isomerase: hpcD (BN855_10590).
(4) 5-Carboxy-2-oxohept-3-enedioate => 2-Hydroxyhepta-2,4-dienedioate. 5-Carboxy-2-oxohept-3-enedioate <=> 2-Hydroxyhepta-2,4-dienedioate + CO2 (R04380, EC 4.1.1.68). Catalysed by 5-oxopent-3-ene-1,2,5-tricarboxylate decarboxylase / 2-hydroxyhepta-2,4-diene-1,7-dioate isomerase: hpaG (BN855_10560).
(5) 2-Hydroxyhepta-2,4-dienedioate => 2-Oxohept-3-enedioate. 2-Oxohept-3-enedioate <=> 2-Hydroxyhepta-2,4-dienedioate (R04134, EC 5.3.3.-). Catalysed by 5-oxopent-3-ene-1,2,5-tricarboxylate decarboxylase / 2-hydroxyhepta-2,4-diene-1,7-dioate isomerase: hpaG.

## Further reactions
* Acetaldehyde => Acetyl-CoA. Acetaldehyde + CoA + NAD+ <=> Acetyl-CoA + NADH + H+ (R00228, EC 1.2.1.10). Catalysed by acetaldehyde dehydrogenase / alcohol dehydrogenase: adhE (BN855_18030).
* Phenol => 4-Hydroxybenzoate. 4-Hydroxybenzoate <=> Phenol + CO2 (R01238, EC 4.1.1.61). Catalysed by vanillate/4-hydroxybenzoate decarboxylase subunit C: kpdC (BN855_29650); flavin prenyltransferase: BN855_24420, BN855_29640; vanillate/4-hydroxybenzoate decarboxylase subunit D: kpdD (BN855_29660).
* 4-Hydroxyphenylacetate => 3,4-Dihydroxyphenylacetate. 4-Hydroxyphenylacetate + Oxygen + NADH + H+ <=> 3,4-Dihydroxyphenylacetate + NAD+ + H2O (R02698, EC 1.14.14.9). Catalysed by 4-hydroxyphenylacetate 3-monooxygenase: BN855_10540; flavin reductase (NADH): hpaC (BN855_10530).
* 1-Hydroxymethylnaphthalene => 1-Naphthaldehyde. 1-Hydroxymethylnaphthalene + NAD+ <=> 1-Naphthaldehyde + NADH + H+ (R06917, EC 1.1.1.1). Catalysed by S-(hydroxymethyl)glutathione dehydrogenase / alcohol dehydrogenase: BN855_16730; acetaldehyde dehydrogenase / alcohol dehydrogenase: adhE; alcohol dehydrogenase, propanol-preferring: adhP (BN855_16130); alcohol dehydrogenase: BN855_41150.
* (2-Naphthyl)methanol => 2-Naphthaldehyde. (2-Naphthyl)methanol + NAD+ <=> 2-Naphthaldehyde + NADH + H+ (R06927, EC 1.1.1.1). Catalysed by S-(hydroxymethyl)glutathione dehydrogenase / alcohol dehydrogenase: BN855_16730; acetaldehyde dehydrogenase / alcohol dehydrogenase: adhE; alcohol dehydrogenase, propanol-preferring: adhP; alcohol dehydrogenase: BN855_41150.

## Modules complete in this genome
* Homoprotocatechuate degradation, homoprotocatechuate => 2-oxohept-3-enedioate (M00533)
